Escherichia coli str. K-12 substr. MG1655after shrinking model's content (Porthmeus/MeMoMe): genome-scale metabolic model of Escherichia coli str. K-12 substr. MG1655
File modified_model.xml in the GitHub repository Porthmeus/MeMoMe.
Authors: Stefania Magnusdottir, Almut Heinken, Laura Kutt, Dmitry A. Ravcheev, Eugen Bauer, Alberto Noronha, Kacy Greenhalgh, Christian Jaeger, Joanna Baginska, Paul Wilmes, Ronan M.T. Fleming, and Ines Thiele.
PubSEED ID: Escherichia coli str. K-12 substr. MG1655 (511145.12) Draft reconstruction ID: Seed511145_12_30032 Draft platform: Kbase Draft created: 6/29/2012
PubSEED ID: Escherichia coli str. K-12 substr. MG1655 (511145.12)
Draft reconstruction ID: Seed511145_12_30032
This work is licensed under a Creative Commons Attribution-NonCommercial-NoDerivatives 4.0 International License.
When using this model in your research works, please cite: Magnusdottir et al., Generation of genome-scale metabolic reconstructions for 773 members of the human gut microbiota, Nat Biotechnol, 2016.

The model has 128 reactions, 138 metabolites and 264 genes. Metabolites by compartment: cytoplasm 114, extracellular 24.

Subsystems (reactions, genes):
- Exchange/demand reaction: 28, 105
- Pentose phosphate pathway: 13, 14
- Transport, extracellular: 12, 19
- Glycine, serine, alanine, and threonine metabolism: 10, 13
- Glycolysis/gluconeogenesis: 9, 17
- Methionine and cysteine metabolism: 7, 9
- Pyruvate metabolism: 7, 15
- Citric acid cycle: 6, 11
- Nucleotide interconversion: 5, 5
- Arginine and proline metabolism: 4, 8
- Alanine and aspartate metabolism: 4, 5
- Folate metabolism: 4, 3
- NAD metabolism: 4, 6
- Urea cycle: 2, 3
- Glutamate metabolism: 2, 2
- Reactions with no subsystem: 2, 9
- Sulfur metabolism: 2, 3
- Starch and sucrose metabolism: 2, 3
- Purine catabolism: 1, 3
- Nucleotide salvage pathway: 1, 1
- Purine synthesis: 1, 1
- Glyoxylate and dicarboxylate metabolism: 1, 8
- Vitamin B2 metabolism: 1, 2

Biomass reaction biomass with less metabolic requirement: 0.50006 L-alanine + 0.0078094 S-Adenosyl-L-methionine + 0.28827 L-argininium(1+) + 0.23468 L-asparagine + 0.23468 L-aspartate(1-) + 40.1701 ATP + 0.0078094 calcium(2+) + 0.0078094 Chloride + Protein biosynthesis + DNA replication + RNA transcription => Produced biomass + 40 proton + 39.9922 hydrogenphosphate + 0.6024 Diphosphate